# De Novo Triacylglycerol Biosynthesis TG(i-24:0/17:0/22:0) (SMP0165828)

Organism: Bos taurus
Category: Metabolite Pathway / Metabolic
Propagated by homology from SMP0042635

## Summary
A triglyceride (TG, triacylglycerol, TAG, or triacylglyceride) is an ester derived from glycerol and three fatty acids. Triglycerides are the main constituents of body fat in humans and other animals, as well as vegetable fat. They are also present in the blood to enable the bidirectional transference of adipose fat and blood glucose from the liver, and are a major component of human skin oils. (Wikipedia) De novo biosynthesis of triglycerides is also known as the phosphatidic acid pathway, and it is mainly associated with the liver and adipose tissue. All membrane-localized enzymes are coloured dark green in the image. First, dihydroxyacetone phosphate (or glycerone phosphate) from glycolysis is used by the cytosolic enzyme glycerol-3-phosphate dehydrogenase [NAD(+)] to synthesize sn-glycerol 3-phosphate. Second, the mitochondrial outer membrane enzyme glycerol-3-phosphate acyltransferase esterifies an acyl-group to the sn-1 position of sn-glycerol 3-phosphate to form 1-acyl-sn-glycerol 3-phosphate (lysophosphatidic acid or LPA). The next three steps are localized to the endoplasmic reticulum membrane. The enzyme 1-acyl-sn-glycerol-3-phosphate acyltransferase converts LPA into phosphatidic acid (1,2-diacyl-sn-glycerol 3-phosphate) by esterifying an acyl-group to the sn-2 position of the glycerol backbone. Next, magnesium-dependent phosphatidate phosphatase catalyzes the conversion of phosphatidic acid into diacylglycerol. Last, the enzyme diacylglycerol O-acyltransferase synthesizes triacylglycerol from diacylglycerol and a fatty acyl-CoA.

## Reactions among these elements
1. Dihydroxyacetone phosphate + NADH => Glycerol 3-phosphate + NAD; catalysed by Glycerol-3-phosphate dehydrogenase [NAD(+)], cytoplasmic (GPD1)
2. Isotetracosanoyl-CoA + Glycerol 3-phosphate => Coenzyme A + LysoPA(i-24:0/0:0); catalysed by Glycerol-3-phosphate acyltransferase (GNPAT)
3. LysoPA(i-24:0/0:0) + Heptadecanoyl-CoA => Coenzyme A + PA(i-24:0/17:0); catalysed by 1-Acyl-sn-glycerol-3-phosphate acyltransferase (AGPAT1)
4. PA(i-24:0/17:0) + Water => DG(i-24:0/17:0/0:0) + Phosphate; catalysed by Phosphatidate phosphatase
5. DG(i-24:0/17:0/0:0) + Docosanoyl-CoA => TG(i-24:0/17:0/22:0) + Coenzyme A; catalysed by Diacylglycerol O-acyltransferase

## Proteins
Glycerol-3-phosphate dehydrogenase [NAD(+)], cytoplasmic (GPD1, Q5EA88)

## Metabolites
Coenzyme A; DG(i-24:0/17:0/0:0); Dihydroxyacetone phosphate; Docosanoyl-CoA; Glycerol 3-phosphate; Heptadecanoyl-CoA; Hydrogen Ion; Isotetracosanoyl-CoA; LysoPA(i-24:0/0:0); NAD; NADH; PA(i-24:0/17:0); Phosphate; TG(i-24:0/17:0/22:0); Water

## References
PMID 16305752, PMID 16276094, PMID 11860120, PMID 19393038, PMID 11827942, PMID 12077321